One subsystem of Lactobacillus salivarius strain NCIMB8816 (Tjmoutinho/Lactobacillus), a genome-scale metabolic model of Ligilactobacillus salivarius: 3 reactions and 3 genes.
The model file names no subsystems; reactions are grouped by the subsystem or pathway that their identifiers have in BiGG, VMH, KEGG or MetaCyc, so a group may be only a fragment of its pathway.

- L-Glutamate <-> D-Glutamate in the cytosol. glutamate racemase (EC 5.1.1.3), encoded by 1624__SBML_DOT/SBML_DOT__peg_._1523 or 1624__SBML_DOT/SBML_DOT__peg_._1547.
- ATP + D-Glutamate + UDP-N-acetylmuramoyl-L-alanine -> ADP + Phosphate + H+ + UDP-N-acetylmuramoyl-L-alanyl-D-glutamate in the cytosol. UDP-N-acetylmuramoyl-L-alanine:D-glutamate ligase(ADP-forming) (EC 6.3.2.9), encoded by 1624__SBML_DOT/SBML_DOT__peg_._1735.
- ATP + L-Alanine + UDP-MurNAc -> ADP + Phosphate + H+ + UDP-N-acetylmuramoyl-L-alanine in the cytosol. UDP-N-acetylmuramate:L-alanine ligase (ADP-forming) (EC 6.3.2.8), no gene assigned.

Genes: 1624__SBML_DOT/SBML_DOT__peg_._1735, 1624__SBML_DOT/SBML_DOT__peg_._1523, 1624__SBML_DOT/SBML_DOT__peg_._1547

Subsystem: D-Glutamine and D-glutamate metabolism